One subsystem of ec042 (PaulineGHG/aucomana), a genome-scale metabolic model of an organism or community that the file does not name: 3 reactions and 7 genes.

1. (R)-3-Hydroxybutanoate:NAD+ oxidoreductase
   (R)-3-hydroxybutanoate + NAD+ ⇌ acetoacetate + NADH + H+  (cytosol)
   Genes: EC042_3753

2. Succinyl-CoA:3-oxo-acid CoA-transferase
   succinyl-CoA + acetoacetate ⇌ succinate + acetoacetyl-CoA  (cytosol)
   Genes: (EC042_2462) or (EC042_2463)

3. acetyl-CoA acetyltransferase
   2 acetyl-CoA ⇌ CoA + acetoacetyl-CoA  (cytosol)
   Genes: (EC042_3042) or (EC042_2465) or (EC042_4223) or (EC042_2582)

Genes: EC042_3753, EC042_3042, EC042_2465, EC042_4223, EC042_2582, EC042_2462, EC042_2463

Subsystem: ketolysis